Cardiolipin Biosynthesis CL(22:6(4Z,7Z,10Z,13Z,16Z,19Z)/18:0/18:2(9Z,12Z)/18:2(9Z,12Z)) (SMP0319660)

Organism: Mus musculus
Category: Metabolite Pathway / Metabolic

Description:
Cardiolipin (CL) is an important component of the inner mitochondrial membrane where it constitutes about 20% of the total lipid composition. It is essential for the optimal function of numerous enzymes that are involved in mitochondrial energy metabolism (Wikipedia). Cardiolipin biosynthesis occurs mainly in the mitochondria, but there also exists an alternative synthesis route for CDP-diacylglycerol that takes place in the endoplasmic reticulum. This second route may supplement this pathway. All membrane-localized enzymes are coloured dark green in the image. First, dihydroxyacetone phosphate (or glycerone phosphate) from glycolysis is used by the cytosolic enzyme glycerol-3-phosphate dehydrogenase [NAD(+)] to synthesize sn-glycerol 3-phosphate. Second, the mitochondrial outer membrane enzyme glycerol-3-phosphate acyltransferase esterifies an acyl-group to the sn-1 position of sn-glycerol 3-phosphate to form 1-acyl-sn-glycerol 3-phosphate (lysophosphatidic acid or LPA). Third, the enzyme 1-acyl-sn-glycerol-3-phosphate acyltransferase converts LPA into phosphatidic acid (PA or 1,2-diacyl-sn-glycerol 3-phosphate) by esterifying an acyl-group to the sn-2 position of the glycerol backbone. PA is then transferred to the inner mitochondrial membrane to continue cardiolipin synthesis. Fourth, magnesium-dependent phosphatidate cytidylyltransferase catalyzes the conversion of PA into CDP-diacylglycerol. Fifth, CDP-diacylglycerol--glycerol-3-phosphate 3-phosphatidyltransferase synthesizes phosphatidylglycerophosphate (PGP). Sixth, phosphatidylglycerophosphatase and protein-tyrosine phosphatase dephosphorylates PGP to form phosphatidylglycerol (PG). Last, cardiolipin synthase catalyzes the synthesis of cardiolipin by transferring a phosphatidyl group from a second CDP-diacylglycerol to PG. It requires a divalent metal cation cofactor.

References:
PMID 3027100, PMID 3755721, PMID 3015943, PMID 1721057, PMID 16682971, PMID 16141072